A KEGG organism pathway
Organism: Strigops habroptila (Kakapo) (Eukaryotes > Animals > Birds > Psittaciformes)
Derived from the reference map by orthology, which does not show that the pathway is active here.

Reaction sequence 1
1. Acetyl-[acyl-carrier protein] + Malonyl-[acyl-carrier protein] => Acetoacetyl-[acp]. Acetyl-[acyl-carrier protein] + Malonyl-[acyl-carrier protein] <=> Acetoacetyl-[acp] + CO2 + Acyl-carrier protein (R04355, EC 2.3.1.179, 2.3.1.85). Catalysed by fatty acid synthase, animal type: FASN (115616608); 3-oxoacyl-[acyl-carrier-protein] synthase II: OXSM (115619725).
2. Acetoacetyl-[acp] => (3R)-3-Hydroxybutanoyl-[acyl-carrier protein]. (3R)-3-Hydroxybutanoyl-[acyl-carrier protein] + NADP+ <=> Acetoacetyl-[acp] + NADPH + H+ (R04533, EC 2.3.1.85, 1.1.1.-). Catalysed by fatty acid synthase, animal type: FASN; carbonyl reductase 4 / 3-oxoacyl-[acyl-carrier protein] reductase beta subunit: CBR4 (115610390).
3. (3R)-3-Hydroxybutanoyl-[acyl-carrier protein] => But-2-enoyl-[acyl-carrier protein]. (3R)-3-Hydroxybutanoyl-[acyl-carrier protein] <=> But-2-enoyl-[acyl-carrier protein] + H2O (R04428, EC 2.3.1.85, 4.2.1.-). Catalysed by fatty acid synthase, animal type: FASN; 3-hydroxyacyl-thioester dehydratase, animal type: HTD2 (115614776).
4. But-2-enoyl-[acyl-carrier protein] => Butyryl-[acp]. Butyryl-[acp] + NADP+ <=> But-2-enoyl-[acyl-carrier protein] + NADPH + H+ (R04430, EC 2.3.1.85, 1.3.1.-). Catalysed by fatty acid synthase, animal type: FASN; mitochondrial enoyl-[acyl-carrier protein] reductase / trans-2-enoyl-CoA reductase: MECR (115615904).
5. Butyryl-[acp] + Malonyl-[acyl-carrier protein] => 3-Oxohexanoyl-[acp]. Butyryl-[acp] + Malonyl-[acyl-carrier protein] <=> 3-Oxohexanoyl-[acp] + CO2 + Acyl-carrier protein (R04952, EC 2.3.1.179, 2.3.1.85). Catalysed by fatty acid synthase, animal type: FASN; 3-oxoacyl-[acyl-carrier-protein] synthase II: OXSM.
6. 3-Oxohexanoyl-[acp] => (3R)-3-Hydroxyhexanoyl-[acyl-carrier protein]. (3R)-3-Hydroxyhexanoyl-[acyl-carrier protein] + NADP+ <=> 3-Oxohexanoyl-[acp] + NADPH + H+ (R04953, EC 2.3.1.85, 1.1.1.-). Catalysed by fatty acid synthase, animal type: FASN; carbonyl reductase 4 / 3-oxoacyl-[acyl-carrier protein] reductase beta subunit: CBR4.
7. (3R)-3-Hydroxyhexanoyl-[acyl-carrier protein] => trans-Hex-2-enoyl-[acp]. (3R)-3-Hydroxyhexanoyl-[acyl-carrier protein] <=> trans-Hex-2-enoyl-[acp] + H2O (R04954, EC 2.3.1.85, 4.2.1.-). Catalysed by fatty acid synthase, animal type: FASN; 3-hydroxyacyl-thioester dehydratase, animal type: HTD2.
8. trans-Hex-2-enoyl-[acp] => Hexanoyl-[acp]. Hexanoyl-[acp] + NADP+ <=> trans-Hex-2-enoyl-[acp] + NADPH + H+ (R04956, EC 2.3.1.85, 1.3.1.-). Catalysed by fatty acid synthase, animal type: FASN; mitochondrial enoyl-[acyl-carrier protein] reductase / trans-2-enoyl-CoA reductase: MECR.
9. Hexanoyl-[acp] + Malonyl-[acyl-carrier protein] => 3-Oxooctanoyl-[acp]. Hexanoyl-[acp] + Malonyl-[acyl-carrier protein] <=> 3-Oxooctanoyl-[acp] + CO2 + Acyl-carrier protein (R04957, EC 2.3.1.179, 2.3.1.85). Catalysed by fatty acid synthase, animal type: FASN; 3-oxoacyl-[acyl-carrier-protein] synthase II: OXSM.
10. 3-Oxooctanoyl-[acp] => (3R)-3-Hydroxyoctanoyl-[acyl-carrier protein]. (3R)-3-Hydroxyoctanoyl-[acyl-carrier protein] + NADP+ <=> 3-Oxooctanoyl-[acp] + NADPH + H+ (R04536, EC 2.3.1.85, 1.1.1.-). Catalysed by fatty acid synthase, animal type: FASN; carbonyl reductase 4 / 3-oxoacyl-[acyl-carrier protein] reductase beta subunit: CBR4.
11. (3R)-3-Hydroxyoctanoyl-[acyl-carrier protein] => trans-Oct-2-enoyl-[acp]. (3R)-3-Hydroxyoctanoyl-[acyl-carrier protein] <=> trans-Oct-2-enoyl-[acp] + H2O (R04537, EC 2.3.1.85, 4.2.1.-). Catalysed by fatty acid synthase, animal type: FASN; 3-hydroxyacyl-thioester dehydratase, animal type: HTD2.
12. trans-Oct-2-enoyl-[acp] => Octanoyl-[acp]. Octanoyl-[acp] + NADP+ <=> trans-Oct-2-enoyl-[acp] + NADPH + H+ (R04959, EC 2.3.1.85, 1.3.1.-). Catalysed by fatty acid synthase, animal type: FASN; mitochondrial enoyl-[acyl-carrier protein] reductase / trans-2-enoyl-CoA reductase: MECR.
13. Octanoyl-[acp] + Malonyl-[acyl-carrier protein] => 3-Oxodecanoyl-[acp]. Octanoyl-[acp] + Malonyl-[acyl-carrier protein] <=> 3-Oxodecanoyl-[acp] + CO2 + Acyl-carrier protein (R04960, EC 2.3.1.179, 2.3.1.85). Catalysed by fatty acid synthase, animal type: FASN; 3-oxoacyl-[acyl-carrier-protein] synthase II: OXSM.
14. 3-Oxodecanoyl-[acp] => (3R)-3-Hydroxydecanoyl-[acyl-carrier protein]. (3R)-3-Hydroxydecanoyl-[acyl-carrier protein] + NADP+ <=> 3-Oxodecanoyl-[acp] + NADPH (R04534, EC 2.3.1.85, 1.1.1.-). Catalysed by fatty acid synthase, animal type: FASN; carbonyl reductase 4 / 3-oxoacyl-[acyl-carrier protein] reductase beta subunit: CBR4.
15. (3R)-3-Hydroxydecanoyl-[acyl-carrier protein] => trans-Dec-2-enoyl-[acp]. (3R)-3-Hydroxydecanoyl-[acyl-carrier protein] <=> trans-Dec-2-enoyl-[acp] + H2O (R04535, EC 2.3.1.85, 4.2.1.-). Catalysed by fatty acid synthase, animal type: FASN; 3-hydroxyacyl-thioester dehydratase, animal type: HTD2.
16. trans-Dec-2-enoyl-[acp] => Decanoyl-[acp]. Decanoyl-[acp] + NADP+ <=> trans-Dec-2-enoyl-[acp] + NADPH + H+ (R04962, EC 2.3.1.85, 1.3.1.-). Catalysed by fatty acid synthase, animal type: FASN; mitochondrial enoyl-[acyl-carrier protein] reductase / trans-2-enoyl-CoA reductase: MECR.
17. Decanoyl-[acp] + Malonyl-[acyl-carrier protein] => 3-Oxododecanoyl-[acp]. Decanoyl-[acp] + Malonyl-[acyl-carrier protein] <=> 3-Oxododecanoyl-[acp] + CO2 + Acyl-carrier protein (R04963, EC 2.3.1.179, 2.3.1.85). Catalysed by fatty acid synthase, animal type: FASN; 3-oxoacyl-[acyl-carrier-protein] synthase II: OXSM.
18. 3-Oxododecanoyl-[acp] => (3R)-3-Hydroxydodecanoyl-[acyl-carrier protein]. (3R)-3-Hydroxydodecanoyl-[acyl-carrier protein] + NADP+ <=> 3-Oxododecanoyl-[acp] + NADPH + H+ (R04964, EC 2.3.1.85, 1.1.1.-). Catalysed by fatty acid synthase, animal type: FASN; carbonyl reductase 4 / 3-oxoacyl-[acyl-carrier protein] reductase beta subunit: CBR4.
19. (3R)-3-Hydroxydodecanoyl-[acyl-carrier protein] => trans-Dodec-2-enoyl-[acp]. (3R)-3-Hydroxydodecanoyl-[acyl-carrier protein] <=> trans-Dodec-2-enoyl-[acp] + H2O (R04965, EC 2.3.1.85, 4.2.1.-). Catalysed by fatty acid synthase, animal type: FASN; 3-hydroxyacyl-thioester dehydratase, animal type: HTD2.
20. trans-Dodec-2-enoyl-[acp] => Dodecanoyl-[acyl-carrier protein]. Dodecanoyl-[acyl-carrier protein] + NADP+ <=> trans-Dodec-2-enoyl-[acp] + NADPH + H+ (R04725, EC 2.3.1.85, 1.3.1.-). Catalysed by fatty acid synthase, animal type: FASN; mitochondrial enoyl-[acyl-carrier protein] reductase / trans-2-enoyl-CoA reductase: MECR.
21. Dodecanoyl-[acyl-carrier protein] + Malonyl-[acyl-carrier protein] => 3-Oxotetradecanoyl-[acp]. Dodecanoyl-[acyl-carrier protein] + Malonyl-[acyl-carrier protein] <=> 3-Oxotetradecanoyl-[acp] + CO2 + Acyl-carrier protein (R04726, EC 2.3.1.179, 2.3.1.85). Catalysed by fatty acid synthase, animal type: FASN; 3-oxoacyl-[acyl-carrier-protein] synthase II: OXSM.
22. 3-Oxotetradecanoyl-[acp] => (3R)-3-Hydroxytetradecanoyl-[acyl-carrier protein]. (3R)-3-Hydroxytetradecanoyl-[acyl-carrier protein] + NADP+ <=> 3-Oxotetradecanoyl-[acp] + NADPH + H+ (R04566, EC 2.3.1.85, 1.1.1.-). Catalysed by fatty acid synthase, animal type: FASN; carbonyl reductase 4 / 3-oxoacyl-[acyl-carrier protein] reductase beta subunit: CBR4.
23. (3R)-3-Hydroxytetradecanoyl-[acyl-carrier protein] => trans-Tetradec-2-enoyl-[acp]. (3R)-3-Hydroxytetradecanoyl-[acyl-carrier protein] <=> trans-Tetradec-2-enoyl-[acp] + H2O (R04568, EC 2.3.1.85, 4.2.1.-). Catalysed by fatty acid synthase, animal type: FASN; 3-hydroxyacyl-thioester dehydratase, animal type: HTD2.
24. trans-Tetradec-2-enoyl-[acp] => Tetradecanoyl-[acp]. Tetradecanoyl-[acp] + NADP+ <=> trans-Tetradec-2-enoyl-[acp] + NADPH + H+ (R04967, EC 2.3.1.85, 1.3.1.-). Catalysed by fatty acid synthase, animal type: FASN; mitochondrial enoyl-[acyl-carrier protein] reductase / trans-2-enoyl-CoA reductase: MECR.
25. Tetradecanoyl-[acp] + Malonyl-[acyl-carrier protein] => 3-Oxohexadecanoyl-[acp]. Tetradecanoyl-[acp] + Malonyl-[acyl-carrier protein] <=> 3-Oxohexadecanoyl-[acp] + CO2 + Acyl-carrier protein (R04968, EC 2.3.1.179, 2.3.1.85). Catalysed by fatty acid synthase, animal type: FASN; 3-oxoacyl-[acyl-carrier-protein] synthase II: OXSM.
26. 3-Oxohexadecanoyl-[acp] => (3R)-3-Hydroxypalmitoyl-[acyl-carrier protein]. (3R)-3-Hydroxypalmitoyl-[acyl-carrier protein] + NADP+ <=> 3-Oxohexadecanoyl-[acp] + NADPH + H+ (R04543, EC 2.3.1.85, 1.1.1.-). Catalysed by fatty acid synthase, animal type: FASN; carbonyl reductase 4 / 3-oxoacyl-[acyl-carrier protein] reductase beta subunit: CBR4.
27. (3R)-3-Hydroxypalmitoyl-[acyl-carrier protein] => trans-Hexadec-2-enoyl-[acp]. (3R)-3-Hydroxypalmitoyl-[acyl-carrier protein] <=> trans-Hexadec-2-enoyl-[acp] + H2O (R04544, EC 2.3.1.85, 4.2.1.-). Catalysed by fatty acid synthase, animal type: FASN; 3-hydroxyacyl-thioester dehydratase, animal type: HTD2.
28. trans-Hexadec-2-enoyl-[acp] => Hexadecanoyl-[acp]. Hexadecanoyl-[acp] + NADP+ <=> trans-Hexadec-2-enoyl-[acp] + NADPH + H+ (R04970, EC 2.3.1.85, 1.3.1.-). Catalysed by fatty acid synthase, animal type: FASN; mitochondrial enoyl-[acyl-carrier protein] reductase / trans-2-enoyl-CoA reductase: MECR.

Reaction sequence 2
1. Palmitoyl-CoA => trans-Hexadec-2-enoyl-CoA. Palmitoyl-CoA + FAD <=> trans-Hexadec-2-enoyl-CoA + FADH2 (R01279, EC 1.3.3.6, 1.3.8.7, 1.3.8.8). Catalysed by acyl-CoA oxidase: ACOX3 (115610399), ACOX1 (115616493); acyl-CoA dehydrogenase: ACADM (115612010); long-chain-acyl-CoA dehydrogenase: ACADL (115608236).
2. trans-Hexadec-2-enoyl-CoA <=> (S)-3-Hydroxyhexadecanoyl-CoA. (S)-3-Hydroxyhexadecanoyl-CoA <=> trans-Hexadec-2-enoyl-CoA + H2O (R04738, EC 4.2.1.17). Catalysed by enoyl-CoA hydratase: ECHS1 (115608053); enoyl-CoA hydratase / 3-hydroxyacyl-CoA dehydrogenase / 3,2-trans-enoyl-CoA isomerase: EHHADH (115611825); enoyl-CoA hydratase / long-chain 3-hydroxyacyl-CoA dehydrogenase: HADHA (115609413).
3. (S)-3-Hydroxyhexadecanoyl-CoA <=> 3-Oxopalmitoyl-CoA. (S)-3-Hydroxyhexadecanoyl-CoA + NAD+ <=> 3-Oxopalmitoyl-CoA + NADH + H+ (R04737, EC 1.1.1.211, 1.1.1.35). Catalysed by 3-hydroxyacyl-CoA dehydrogenase: HADH (115610291); enoyl-CoA hydratase / 3-hydroxyacyl-CoA dehydrogenase / 3,2-trans-enoyl-CoA isomerase: EHHADH; enoyl-CoA hydratase / long-chain 3-hydroxyacyl-CoA dehydrogenase: HADHA.
4. 3-Oxopalmitoyl-CoA <=> Tetradecanoyl-CoA + Acetyl-CoA. Tetradecanoyl-CoA + Acetyl-CoA <=> CoA + 3-Oxopalmitoyl-CoA (R03991, EC 2.3.1.16). Catalysed by acetyl-CoA acyltransferase 2: ACAA2 (115601130); acetyl-CoA acyltransferase: HADHB (115609414); acetyl-CoA acyltransferase 1: ACAA1 (115609410).
5. Tetradecanoyl-CoA => trans-Tetradec-2-enoyl-CoA. Tetradecanoyl-CoA + FAD <=> trans-Tetradec-2-enoyl-CoA + FADH2 (R03990, EC 1.3.3.6, 1.3.8.7, 1.3.8.8). Catalysed by acyl-CoA oxidase: ACOX3, ACOX1; acyl-CoA dehydrogenase: ACADM; long-chain-acyl-CoA dehydrogenase: ACADL.
6. trans-Tetradec-2-enoyl-CoA <=> (S)-3-Hydroxytetradecanoyl-CoA. (S)-3-Hydroxytetradecanoyl-CoA <=> trans-Tetradec-2-enoyl-CoA + H2O (R04740, EC 4.2.1.17). Catalysed by enoyl-CoA hydratase: ECHS1; enoyl-CoA hydratase / 3-hydroxyacyl-CoA dehydrogenase / 3,2-trans-enoyl-CoA isomerase: EHHADH; enoyl-CoA hydratase / long-chain 3-hydroxyacyl-CoA dehydrogenase: HADHA.
7. (S)-3-Hydroxytetradecanoyl-CoA <=> 3-Oxotetradecanoyl-CoA. (S)-3-Hydroxytetradecanoyl-CoA + NAD+ <=> 3-Oxotetradecanoyl-CoA + NADH (R04739, EC 1.1.1.211, 1.1.1.35). Catalysed by 3-hydroxyacyl-CoA dehydrogenase: HADH; enoyl-CoA hydratase / 3-hydroxyacyl-CoA dehydrogenase / 3,2-trans-enoyl-CoA isomerase: EHHADH; enoyl-CoA hydratase / long-chain 3-hydroxyacyl-CoA dehydrogenase: HADHA.
8. 3-Oxotetradecanoyl-CoA <=> Lauroyl-CoA + Acetyl-CoA. Lauroyl-CoA + Acetyl-CoA <=> CoA + 3-Oxotetradecanoyl-CoA (R03858, EC 2.3.1.16). Catalysed by acetyl-CoA acyltransferase 2: ACAA2; acetyl-CoA acyltransferase: HADHB; acetyl-CoA acyltransferase 1: ACAA1.
9. Lauroyl-CoA => 2-trans-Dodecenoyl-CoA. Lauroyl-CoA + FAD <=> 2-trans-Dodecenoyl-CoA + FADH2 (R03857, EC 1.3.3.6, 1.3.8.7, 1.3.8.8). Catalysed by acyl-CoA oxidase: ACOX3, ACOX1; acyl-CoA dehydrogenase: ACADM; long-chain-acyl-CoA dehydrogenase: ACADL.
10. 2-trans-Dodecenoyl-CoA <=> (S)-3-Hydroxydodecanoyl-CoA. (S)-3-Hydroxydodecanoyl-CoA <=> 2-trans-Dodecenoyl-CoA + H2O (R04170, EC 4.2.1.17). Catalysed by enoyl-CoA hydratase: ECHS1; enoyl-CoA hydratase / 3-hydroxyacyl-CoA dehydrogenase / 3,2-trans-enoyl-CoA isomerase: EHHADH; enoyl-CoA hydratase / long-chain 3-hydroxyacyl-CoA dehydrogenase: HADHA.
11. (S)-3-Hydroxydodecanoyl-CoA <=> 3-Oxododecanoyl-CoA. (S)-3-Hydroxydodecanoyl-CoA + NAD+ <=> 3-Oxododecanoyl-CoA + NADH + H+ (R04741, EC 1.1.1.211, 1.1.1.35). Catalysed by 3-hydroxyacyl-CoA dehydrogenase: HADH; enoyl-CoA hydratase / 3-hydroxyacyl-CoA dehydrogenase / 3,2-trans-enoyl-CoA isomerase: EHHADH; enoyl-CoA hydratase / long-chain 3-hydroxyacyl-CoA dehydrogenase: HADHA.
12. 3-Oxododecanoyl-CoA <=> Decanoyl-CoA + Acetyl-CoA. Decanoyl-CoA + Acetyl-CoA <=> CoA + 3-Oxododecanoyl-CoA (R04742, EC 2.3.1.16). Catalysed by acetyl-CoA acyltransferase 2: ACAA2; acetyl-CoA acyltransferase: HADHB; acetyl-CoA acyltransferase 1: ACAA1.
13. Decanoyl-CoA => trans-Dec-2-enoyl-CoA. Decanoyl-CoA + FAD <=> trans-Dec-2-enoyl-CoA + FADH2 (R04754, EC 1.3.3.6, 1.3.8.7, 1.3.8.8). Catalysed by acyl-CoA oxidase: ACOX3, ACOX1; acyl-CoA dehydrogenase: ACADM; long-chain-acyl-CoA dehydrogenase: ACADL.
14. trans-Dec-2-enoyl-CoA <=> (S)-Hydroxydecanoyl-CoA. (S)-Hydroxydecanoyl-CoA <=> trans-Dec-2-enoyl-CoA + H2O (R04744, EC 4.2.1.17). Catalysed by enoyl-CoA hydratase: ECHS1; enoyl-CoA hydratase / 3-hydroxyacyl-CoA dehydrogenase / 3,2-trans-enoyl-CoA isomerase: EHHADH; enoyl-CoA hydratase / long-chain 3-hydroxyacyl-CoA dehydrogenase: HADHA.
15. (S)-Hydroxydecanoyl-CoA <=> 3-Oxodecanoyl-CoA. (S)-Hydroxydecanoyl-CoA + NAD+ <=> 3-Oxodecanoyl-CoA + NADH + H+ (R04743, EC 1.1.1.211, 1.1.1.35). Catalysed by 3-hydroxyacyl-CoA dehydrogenase: HADH; enoyl-CoA hydratase / 3-hydroxyacyl-CoA dehydrogenase / 3,2-trans-enoyl-CoA isomerase: EHHADH; enoyl-CoA hydratase / long-chain 3-hydroxyacyl-CoA dehydrogenase: HADHA.
16. 3-Oxodecanoyl-CoA <=> Octanoyl-CoA + Acetyl-CoA. Octanoyl-CoA + Acetyl-CoA <=> CoA + 3-Oxodecanoyl-CoA (R03778, EC 2.3.1.16). Catalysed by acetyl-CoA acyltransferase 2: ACAA2; acetyl-CoA acyltransferase: HADHB; acetyl-CoA acyltransferase 1: ACAA1.
17. Octanoyl-CoA => trans-Oct-2-enoyl-CoA. Octanoyl-CoA + FAD <=> trans-Oct-2-enoyl-CoA + FADH2 (R03777, EC 1.3.3.6, 1.3.8.7, 1.3.8.8). Catalysed by acyl-CoA oxidase: ACOX3, ACOX1; acyl-CoA dehydrogenase: ACADM; long-chain-acyl-CoA dehydrogenase: ACADL.
18. trans-Oct-2-enoyl-CoA <=> (S)-3-Hydroxyoctanoyl-CoA. (S)-3-Hydroxyoctanoyl-CoA <=> trans-Oct-2-enoyl-CoA + H2O (R04746, EC 4.2.1.17). Catalysed by enoyl-CoA hydratase: ECHS1; enoyl-CoA hydratase / 3-hydroxyacyl-CoA dehydrogenase / 3,2-trans-enoyl-CoA isomerase: EHHADH; enoyl-CoA hydratase / long-chain 3-hydroxyacyl-CoA dehydrogenase: HADHA.
19. (S)-3-Hydroxyoctanoyl-CoA <=> 3-Oxooctanoyl-CoA. (S)-3-Hydroxyoctanoyl-CoA + NAD+ <=> 3-Oxooctanoyl-CoA + NADH + H+ (R04745, EC 1.1.1.211, 1.1.1.35). Catalysed by 3-hydroxyacyl-CoA dehydrogenase: HADH; enoyl-CoA hydratase / 3-hydroxyacyl-CoA dehydrogenase / 3,2-trans-enoyl-CoA isomerase: EHHADH; enoyl-CoA hydratase / long-chain 3-hydroxyacyl-CoA dehydrogenase: HADHA.
20. 3-Oxooctanoyl-CoA <=> Hexanoyl-CoA + Acetyl-CoA. Hexanoyl-CoA + Acetyl-CoA <=> CoA + 3-Oxooctanoyl-CoA (R04747, EC 2.3.1.16). Catalysed by acetyl-CoA acyltransferase 2: ACAA2; acetyl-CoA acyltransferase: HADHB; acetyl-CoA acyltransferase 1: ACAA1.
21. Hexanoyl-CoA => trans-Hex-2-enoyl-CoA. Hexanoyl-CoA + FAD <=> trans-Hex-2-enoyl-CoA + FADH2 (R04751, EC 1.3.3.6, 1.3.8.1, 1.3.8.5, 1.3.8.7, 1.3.8.8). Catalysed by acyl-CoA oxidase: ACOX3, ACOX1; butyryl-CoA dehydrogenase: ACADS (115614826); acyl-CoA dehydrogenase: ACADM; long-chain-acyl-CoA dehydrogenase: ACADL; short-chain 2-methylacyl-CoA dehydrogenase: ACADSB (115608435).
22. trans-Hex-2-enoyl-CoA <=> (S)-Hydroxyhexanoyl-CoA. (S)-Hydroxyhexanoyl-CoA <=> trans-Hex-2-enoyl-CoA + H2O (R04749, EC 4.2.1.17). Catalysed by enoyl-CoA hydratase: ECHS1; enoyl-CoA hydratase / 3-hydroxyacyl-CoA dehydrogenase / 3,2-trans-enoyl-CoA isomerase: EHHADH; enoyl-CoA hydratase / long-chain 3-hydroxyacyl-CoA dehydrogenase: HADHA.
23. (S)-Hydroxyhexanoyl-CoA <=> 3-Oxohexanoyl-CoA. (S)-Hydroxyhexanoyl-CoA + NAD+ <=> 3-Oxohexanoyl-CoA + NADH + H+ (R04748, EC 1.1.1.211, 1.1.1.35). Catalysed by 3-hydroxyacyl-CoA dehydrogenase: HADH; enoyl-CoA hydratase / 3-hydroxyacyl-CoA dehydrogenase / 3,2-trans-enoyl-CoA isomerase: EHHADH; enoyl-CoA hydratase / long-chain 3-hydroxyacyl-CoA dehydrogenase: HADHA.
24. 3-Oxohexanoyl-CoA <=> Butanoyl-CoA + Acetyl-CoA. Acetyl-CoA + Butanoyl-CoA <=> CoA + 3-Oxohexanoyl-CoA (R01177, EC 2.3.1.16, 2.3.1.9). Catalysed by acetyl-CoA C-acetyltransferase: ACAT1 (115602312), ACAT2 (115613425); acetyl-CoA acyltransferase 2: ACAA2; acetyl-CoA acyltransferase: HADHB; acetyl-CoA acyltransferase 1: ACAA1.
25. Butanoyl-CoA <=> Crotonoyl-CoA. Butanoyl-CoA + FAD <=> FADH2 + Crotonoyl-CoA (R01175, EC 1.3.3.6, 1.3.8.1, 1.3.8.7). Catalysed by acyl-CoA oxidase: ACOX3, ACOX1; butyryl-CoA dehydrogenase: ACADS; acyl-CoA dehydrogenase: ACADM; short-chain 2-methylacyl-CoA dehydrogenase: ACADSB.
26. Crotonoyl-CoA <=> (S)-3-Hydroxybutanoyl-CoA. (S)-3-Hydroxybutanoyl-CoA <=> Crotonoyl-CoA + H2O (R03026, EC 4.2.1.17). Catalysed by enoyl-CoA hydratase: ECHS1; enoyl-CoA hydratase / 3-hydroxyacyl-CoA dehydrogenase / 3,2-trans-enoyl-CoA isomerase: EHHADH; enoyl-CoA hydratase / long-chain 3-hydroxyacyl-CoA dehydrogenase: HADHA.
27. (S)-3-Hydroxybutanoyl-CoA <=> Acetoacetyl-CoA. (S)-3-Hydroxybutanoyl-CoA + NAD+ <=> Acetoacetyl-CoA + NADH + H+ (R01975, EC 1.1.1.35). Catalysed by 3-hydroxyacyl-CoA dehydrogenase: HADH; enoyl-CoA hydratase / 3-hydroxyacyl-CoA dehydrogenase / 3,2-trans-enoyl-CoA isomerase: EHHADH.
28. Acetoacetyl-CoA <=> Acetyl-CoA. 2 Acetyl-CoA <=> CoA + Acetoacetyl-CoA (R00238, EC 2.3.1.16, 2.3.1.9). Catalysed by acetyl-CoA C-acetyltransferase: ACAT1, ACAT2; acetyl-CoA acyltransferase 2: ACAA2; acetyl-CoA acyltransferase: HADHB; acetyl-CoA acyltransferase 1: ACAA1.

Reaction sequence 3
1. Acyl-CoA + Acetyl-CoA => 3-Oxoacyl-CoA. Acyl-CoA + Acetyl-CoA <=> CoA + 3-Oxoacyl-CoA (R00391, EC 2.3.1.16). Catalysed by acetyl-CoA acyltransferase 2: ACAA2; acetyl-CoA acyltransferase: HADHB.
2. 3-Oxoacyl-CoA => (3S)-3-Hydroxyacyl-CoA. (3S)-3-Hydroxyacyl-CoA + NAD+ <=> 3-Oxoacyl-CoA + NADH + H+ (R01778, EC 1.1.1.211, 1.1.1.35). Catalysed by 3-hydroxyacyl-CoA dehydrogenase: HADH; enoyl-CoA hydratase / long-chain 3-hydroxyacyl-CoA dehydrogenase: HADHA.
3. (3S)-3-Hydroxyacyl-CoA => trans-2,3-Dehydroacyl-CoA. (3S)-3-Hydroxyacyl-CoA <=> trans-2,3-Dehydroacyl-CoA + H2O (R02685, EC 4.2.1.17). Catalysed by enoyl-CoA hydratase: ECHS1; enoyl-CoA hydratase / long-chain 3-hydroxyacyl-CoA dehydrogenase: HADHA.
4. trans-2,3-Dehydroacyl-CoA => Acyl-CoA. Acyl-CoA + NADP+ <=> trans-2,3-Dehydroacyl-CoA + NADPH + H+ (R07162, EC 1.3.1.38). Catalysed by mitochondrial enoyl-[acyl-carrier protein] reductase / trans-2-enoyl-CoA reductase: MECR.
5. From the substrate of step 1: Butanoyl-CoA + Acetyl-CoA <=> 3-Oxohexanoyl-CoA. Reaction R01177 (ACAT1, ACAT2, ACAA2, HADHB, ACAA1), as in step 24 of reaction sequence 2.
6. 3-Oxohexanoyl-CoA <=> (S)-Hydroxyhexanoyl-CoA. Reaction R04748 (HADH, EHHADH, HADHA), as in step 23 of reaction sequence 2.
7. (S)-Hydroxyhexanoyl-CoA <=> trans-Hex-2-enoyl-CoA. Reaction R04749 (ECHS1, EHHADH, HADHA), as in step 22 of reaction sequence 2.
8. trans-Hex-2-enoyl-CoA => Hexanoyl-CoA. trans-Hex-2-enoyl-CoA + NADPH + H+ <=> Hexanoyl-CoA + NADP+ (R06985, EC 1.3.1.38). Catalysed by mitochondrial enoyl-[acyl-carrier protein] reductase / trans-2-enoyl-CoA reductase: MECR.
9. Hexanoyl-CoA + Acetyl-CoA <=> 3-Oxooctanoyl-CoA. Reaction R04747 (ACAA2, HADHB, ACAA1), as in step 20 of reaction sequence 2.
10. 3-Oxooctanoyl-CoA <=> (S)-3-Hydroxyoctanoyl-CoA. Reaction R04745 (HADH, EHHADH, HADHA), as in step 19 of reaction sequence 2.
11. (S)-3-Hydroxyoctanoyl-CoA <=> trans-Oct-2-enoyl-CoA. Reaction R04746 (ECHS1, EHHADH, HADHA), as in step 18 of reaction sequence 2.
12. trans-Oct-2-enoyl-CoA => Octanoyl-CoA. Octanoyl-CoA + NADP+ <=> trans-Oct-2-enoyl-CoA + NADPH + H+ (R03776, EC 1.3.1.38). Catalysed by mitochondrial enoyl-[acyl-carrier protein] reductase / trans-2-enoyl-CoA reductase: MECR.
13. Octanoyl-CoA + Acetyl-CoA <=> 3-Oxodecanoyl-CoA. Reaction R03778 (ACAA2, HADHB, ACAA1), as in step 16 of reaction sequence 2.
14. 3-Oxodecanoyl-CoA <=> (S)-Hydroxydecanoyl-CoA. Reaction R04743 (HADH, EHHADH, HADHA), as in step 15 of reaction sequence 2.
15. (S)-Hydroxydecanoyl-CoA <=> trans-Dec-2-enoyl-CoA. Reaction R04744 (ECHS1, EHHADH, HADHA), as in step 14 of reaction sequence 2.
16. trans-Dec-2-enoyl-CoA => Decanoyl-CoA. Decanoyl-CoA + NADP+ <=> trans-Dec-2-enoyl-CoA + NADPH + H+ (R04753, EC 1.3.1.38). Catalysed by mitochondrial enoyl-[acyl-carrier protein] reductase / trans-2-enoyl-CoA reductase: MECR.
17. Decanoyl-CoA + Acetyl-CoA <=> 3-Oxododecanoyl-CoA. Reaction R04742 (ACAA2, HADHB, ACAA1), as in step 12 of reaction sequence 2.
18. 3-Oxododecanoyl-CoA <=> (S)-3-Hydroxydodecanoyl-CoA. Reaction R04741 (HADH, EHHADH, HADHA), as in step 11 of reaction sequence 2.
19. (S)-3-Hydroxydodecanoyl-CoA <=> 2-trans-Dodecenoyl-CoA. Reaction R04170 (ECHS1, EHHADH, HADHA), as in step 10 of reaction sequence 2.
20. 2-trans-Dodecenoyl-CoA => Lauroyl-CoA. Lauroyl-CoA + NADP+ <=> 2-trans-Dodecenoyl-CoA + NADPH + H+ (R03856, EC 1.3.1.38). Catalysed by mitochondrial enoyl-[acyl-carrier protein] reductase / trans-2-enoyl-CoA reductase: MECR.
21. Lauroyl-CoA + Acetyl-CoA <=> 3-Oxotetradecanoyl-CoA. Reaction R03858 (ACAA2, HADHB, ACAA1), as in step 8 of reaction sequence 2.
22. 3-Oxotetradecanoyl-CoA <=> (S)-3-Hydroxytetradecanoyl-CoA. Reaction R04739 (HADH, EHHADH, HADHA), as in step 7 of reaction sequence 2.
23. (S)-3-Hydroxytetradecanoyl-CoA <=> trans-Tetradec-2-enoyl-CoA. Reaction R04740 (ECHS1, EHHADH, HADHA), as in step 6 of reaction sequence 2.
24. trans-Tetradec-2-enoyl-CoA => Tetradecanoyl-CoA. Tetradecanoyl-CoA + NADP+ <=> trans-Tetradec-2-enoyl-CoA + NADPH + H+ (R03989, EC 1.3.1.38). Catalysed by mitochondrial enoyl-[acyl-carrier protein] reductase / trans-2-enoyl-CoA reductase: MECR.
25. Tetradecanoyl-CoA + Acetyl-CoA <=> 3-Oxopalmitoyl-CoA. Reaction R03991 (ACAA2, HADHB, ACAA1), as in step 4 of reaction sequence 2.
26. 3-Oxopalmitoyl-CoA <=> (S)-3-Hydroxyhexadecanoyl-CoA. Reaction R04737 (HADH, EHHADH, HADHA), as in step 3 of reaction sequence 2.
27. (S)-3-Hydroxyhexadecanoyl-CoA <=> trans-Hexadec-2-enoyl-CoA. Reaction R04738 (ECHS1, EHHADH, HADHA), as in step 2 of reaction sequence 2.
28. trans-Hexadec-2-enoyl-CoA => Palmitoyl-CoA. Palmitoyl-CoA + NADP+ <=> trans-Hexadec-2-enoyl-CoA + NADPH + H+ (R01278, EC 1.3.1.38). Catalysed by mitochondrial enoyl-[acyl-carrier protein] reductase / trans-2-enoyl-CoA reductase: MECR.

Reaction sequence 4
1. (6Z,9Z,12Z,15Z,18Z,21Z)-Tetracosahexaenoyl-CoA => (2E,6Z,9Z,12Z,15Z,18Z,21Z)-Tetracosaheptaenoyl-CoA. (6Z,9Z,12Z,15Z,18Z,21Z)-Tetracosahexaenoyl-CoA + Oxygen <=> (2E,6Z,9Z,12Z,15Z,18Z,21Z)-Tetracosaheptaenoyl-CoA + Hydrogen peroxide (R07934, EC 1.3.3.6). Catalysed by acyl-CoA oxidase: ACOX3, ACOX1.
2. (2E,6Z,9Z,12Z,15Z,18Z,21Z)-Tetracosaheptaenoyl-CoA => (3R,6Z,9Z,12Z,15Z,18Z,21Z)-3-Hydroxytetracosahexaenoyl-CoA. (3R,6Z,9Z,12Z,15Z,18Z,21Z)-3-Hydroxytetracosahexaenoyl-CoA <=> (2E,6Z,9Z,12Z,15Z,18Z,21Z)-Tetracosaheptaenoyl-CoA + H2O (R07935, EC 4.2.1.119). Catalysed by (3R)-3-hydroxyacyl-CoA dehydrogenase / 3a,7a,12a-trihydroxy-5b-cholest-24-enoyl-CoA hydratase / enoyl-CoA hydratase 2: HSD17B4 (115619609).
3. (3R,6Z,9Z,12Z,15Z,18Z,21Z)-3-Hydroxytetracosahexaenoyl-CoA => (6Z,9Z,12Z,15Z,18Z,21Z)-3-Oxotetracosahexaenoyl-CoA. (3R,6Z,9Z,12Z,15Z,18Z,21Z)-3-Hydroxytetracosahexaenoyl-CoA + NAD+ <=> (6Z,9Z,12Z,15Z,18Z,21Z)-3-Oxotetracosahexaenoyl-CoA + NADH + H+ (R07936, EC 1.1.1.-). Catalysed by (3R)-3-hydroxyacyl-CoA dehydrogenase / 3a,7a,12a-trihydroxy-5b-cholest-24-enoyl-CoA hydratase / enoyl-CoA hydratase 2: HSD17B4.
4. (6Z,9Z,12Z,15Z,18Z,21Z)-3-Oxotetracosahexaenoyl-CoA => (4Z,7Z,10Z,13Z,16Z,19Z)-Docosahexaenoyl-CoA. (4Z,7Z,10Z,13Z,16Z,19Z)-Docosahexaenoyl-CoA + Acetyl-CoA <=> CoA + (6Z,9Z,12Z,15Z,18Z,21Z)-3-Oxotetracosahexaenoyl-CoA (R07937, EC 2.3.1.16, 2.3.1.176). Catalysed by acetyl-CoA acyltransferase 1: ACAA1; sterol carrier protein 2: SCP2 (115611161).
5. New starting compound: (6Z,9Z,12Z,15Z,18Z)-Tetracosapentaenoyl-CoA => (2E,6Z,9Z,12Z,15Z,18Z)-Tetracosahexaenoyl-CoA. (6Z,9Z,12Z,15Z,18Z)-Tetracosapentaenoyl-CoA + Oxygen <=> (2E,6Z,9Z,12Z,15Z,18Z)-Tetracosahexaenoyl-CoA + Hydrogen peroxide (R07950, EC 1.3.3.6). Catalysed by acyl-CoA oxidase: ACOX3, ACOX1.
6. (2E,6Z,9Z,12Z,15Z,18Z)-Tetracosahexaenoyl-CoA => (3R,6Z,9Z,12Z,15Z,18Z)-3-Hydroxytetracosapentaenoyl-CoA. (3R,6Z,9Z,12Z,15Z,18Z)-3-Hydroxytetracosapentaenoyl-CoA <=> (2E,6Z,9Z,12Z,15Z,18Z)-Tetracosahexaenoyl-CoA + H2O (R07951, EC 4.2.1.119). Catalysed by (3R)-3-hydroxyacyl-CoA dehydrogenase / 3a,7a,12a-trihydroxy-5b-cholest-24-enoyl-CoA hydratase / enoyl-CoA hydratase 2: HSD17B4.
7. (3R,6Z,9Z,12Z,15Z,18Z)-3-Hydroxytetracosapentaenoyl-CoA => (6Z,9Z,12Z,15Z,18Z)-3-Oxotetracosapentaenoyl-CoA. (3R,6Z,9Z,12Z,15Z,18Z)-3-Hydroxytetracosapentaenoyl-CoA + NAD+ <=> (6Z,9Z,12Z,15Z,18Z)-3-Oxotetracosapentaenoyl-CoA + NADH + H+ (R07952, EC 1.1.1.-). Catalysed by (3R)-3-hydroxyacyl-CoA dehydrogenase / 3a,7a,12a-trihydroxy-5b-cholest-24-enoyl-CoA hydratase / enoyl-CoA hydratase 2: HSD17B4.
8. (6Z,9Z,12Z,15Z,18Z)-3-Oxotetracosapentaenoyl-CoA => (4Z,7Z,10Z,13Z,16Z)-Docosapentaenoyl-CoA. (4Z,7Z,10Z,13Z,16Z)-Docosapentaenoyl-CoA + Acetyl-CoA <=> CoA + (6Z,9Z,12Z,15Z,18Z)-3-Oxotetracosapentaenoyl-CoA (R07953, EC 2.3.1.16, 2.3.1.176). Catalysed by acetyl-CoA acyltransferase 1: ACAA1; sterol carrier protein 2: SCP2.

Reaction sequence 5
1. Acetyl-CoA => Malonyl-CoA. ATP + Acetyl-CoA + HCO3- <=> ADP + Orthophosphate + Malonyl-CoA (R00742, EC 6.4.1.2). Catalysed by acetyl-CoA carboxylase / biotin carboxylase 1: ACACA (115601779).
2. Malonyl-CoA => Malonyl-[acyl-carrier protein]. Malonyl-CoA + Acyl-carrier protein <=> CoA + Malonyl-[acyl-carrier protein] (R01626, EC 2.3.1.39, 2.3.1.85). Catalysed by [acyl-carrier-protein] S-malonyltransferase: MCAT (115605531); fatty acid synthase, animal type: FASN.
3. From the substrate of step 1: Acetyl-CoA => Acetyl-[acyl-carrier protein]. Acetyl-CoA + Acyl-carrier protein <=> CoA + Acetyl-[acyl-carrier protein] (R01624, EC 2.3.1.85). Catalysed by fatty acid synthase, animal type: FASN.
4. Acetyl-[acyl-carrier protein] + Malonyl-[acyl-carrier protein] => Acetoacetyl-[acp]. Reaction R04355 (FASN, OXSM), as in step 1 of reaction sequence 1.

Further reactions
- Hexadecanoic acid => Palmitoyl-CoA. ATP + Hexadecanoic acid + CoA <=> AMP + Palmitoyl-CoA + Diphosphate (R01280, EC 6.2.1.3). Catalysed by long-chain-fatty-acid---CoA ligase: ACSL5 (115609028), ACSL1 (115610964), ACSL3 (115611627), ACSL4 (115613206), ACSL6 (115615542); long-chain-fatty-acid---CoA ligase: ACSBG1 (115613028), ACSBG2 (115618239).
- Hexadecanoyl-[acp] => Hexadecanoic acid. Hexadecanoyl-[acp] + H2O <=> Acyl-carrier protein + Hexadecanoic acid (R01706, EC 2.3.1.85). Catalysed by fatty acid synthase, animal type: FASN.
- Hexadecanoyl-[acp] => 3-Oxostearoyl-[acp]. Hexadecanoyl-[acp] + Malonyl-[acyl-carrier protein] <=> 3-Oxostearoyl-[acp] + Acyl-carrier protein + CO2 (R07762, EC 2.3.1.179, 2.3.1.199). Catalysed by 3-oxoacyl-[acyl-carrier-protein] synthase II: OXSM; elongation of very long chain fatty acids protein 6: ELOVL6 (115610466).
- Palmitoyl-CoA => Hexadecanoic acid. Palmitoyl-CoA + H2O <=> CoA + Hexadecanoic acid (R01274, EC 3.1.2.22). Catalysed by palmitoyl-protein thioesterase: PPT1 (115616135).
- Palmitoyl-CoA => 3-Oxostearoyl-CoA. Malonyl-CoA + Palmitoyl-CoA <=> 3-Oxostearoyl-CoA + CoA + CO2 (R07758, EC 2.3.1.199). Catalysed by elongation of very long chain fatty acids protein 6: ELOVL6.
- 3-Oxostearoyl-CoA => 3-Hydroxyoctadecanoyl-CoA. 3-Oxostearoyl-CoA + NADPH + H+ <=> 3-Hydroxyoctadecanoyl-CoA + NADP+ (R07759, EC 1.1.1.330). Catalysed by 17beta-estradiol 17-dehydrogenase / very-long-chain 3-oxoacyl-CoA reductase: HSD17B12 (115606440).
- 3-Hydroxyoctadecanoyl-CoA => (2E)-Octadecenoyl-CoA. 3-Hydroxyoctadecanoyl-CoA <=> (2E)-Octadecenoyl-CoA + H2O (R07760, EC 4.2.1.134). Catalysed by very-long-chain (3R)-3-hydroxyacyl-CoA dehydratase: HACD1 (115607806), HACD2 (115608324), HACD3 (115613217), HACD4 (115619356).
- (2E)-Octadecenoyl-CoA => Stearoyl-CoA. (2E)-Octadecenoyl-CoA + NADPH + H+ <=> Stearoyl-CoA + NADP+ (R07761, EC 1.3.1.93). Catalysed by very-long-chain enoyl-CoA reductase: TECR (115612259).
- Links Stearoyl-CoA and Oleoyl-CoA. Stearoyl-CoA + 2 Ferrocytochrome b5 + Oxygen + 2 H+ <=> Oleoyl-CoA + 2 Ferricytochrome b5 + 2 H2O (R02222, EC 1.14.19.1). Catalysed by stearoyl-CoA desaturase (Delta-9 desaturase): SCD (115608380), SCD5 (115610199).
- Linoleoyl-CoA => gamma-Linolenoyl-CoA. Linoleoyl-CoA + 2 Ferrocytochrome b5 + Oxygen + 2 H+ <=> gamma-Linolenoyl-CoA + 2 Ferricytochrome b5 + 2 H2O (R03814, EC 1.14.19.3). Catalysed by acyl-CoA 6-desaturase (Delta-6 desaturase): 115606141.
- (9Z,12Z,15Z)-Octadecatrienoyl-CoA => (6Z,9Z,12Z,15Z)-Octadecatetraenoyl-CoA. (9Z,12Z,15Z)-Octadecatrienoyl-CoA + 2 Ferrocytochrome b5 + Oxygen + 2 H+ <=> (6Z,9Z,12Z,15Z)-Octadecatetraenoyl-CoA + 2 Ferricytochrome b5 + 2 H2O (R07933, EC 1.14.19.3). Catalysed by acyl-CoA 6-desaturase (Delta-6 desaturase): 115606141.
- Oleoyl-CoA => (6Z,9Z)-Octadecadienoyl-CoA. Oleoyl-CoA + 2 Ferrocytochrome b5 + Oxygen + 2 H+ <=> (6Z,9Z)-Octadecadienoyl-CoA + 2 Ferricytochrome b5 + 2 H2O (R12167, EC 1.14.19.3). Catalysed by acyl-CoA 6-desaturase (Delta-6 desaturase): 115606141.
- L-Palmitoylcarnitine => Palmitoyl-CoA. Palmitoyl-CoA + L-Carnitine <=> CoA + L-Palmitoylcarnitine (R01923, EC 2.3.1.21). Catalysed by carnitine O-palmitoyltransferase 1, liver isoform: CPT1A (115606313); carnitine O-palmitoyltransferase 2: CPT2 (115611247); carnitine O-palmitoyltransferase 1, muscle isoform: CPT1B (115601739).
- (9Z,12Z,15Z,18Z,21Z)-Tetracosapentaenoyl-CoA => (6Z,9Z,12Z,15Z,18Z,21Z)-Tetracosahexaenoyl-CoA. (9Z,12Z,15Z,18Z,21Z)-Tetracosapentaenoyl-CoA + 2 Ferrocytochrome b5 + Oxygen + 2 H+ <=> (6Z,9Z,12Z,15Z,18Z,21Z)-Tetracosahexaenoyl-CoA + 2 Ferricytochrome b5 + 2 H2O (R11110, EC 1.14.19.3). Catalysed by acyl-CoA 6-desaturase (Delta-6 desaturase): 115606141.
- (9Z,12Z,15Z,18Z)-Tetracosatetraenoyl-CoA => (6Z,9Z,12Z,15Z,18Z)-Tetracosapentaenoyl-CoA. (9Z,12Z,15Z,18Z)-Tetracosatetraenoyl-CoA + 2 Ferrocytochrome b5 + Oxygen + 2 H+ <=> (6Z,9Z,12Z,15Z,18Z)-Tetracosapentaenoyl-CoA + 2 Ferricytochrome b5 + 2 H2O (R11111, EC 1.14.19.3). Catalysed by acyl-CoA 6-desaturase (Delta-6 desaturase): 115606141.
- Icosenoyl-CoA => (8Z,11Z)-Icosadienoyl-CoA. Icosenoyl-CoA + 2 Ferrocytochrome b5 + Oxygen + 2 H+ <=> (8Z,11Z)-Icosadienoyl-CoA + 2 Ferricytochrome b5 + 2 H2O (R12168, EC 1.14.19.3). Catalysed by acyl-CoA 6-desaturase (Delta-6 desaturase): 115606141.
- (11Z,14Z,17Z)-Icosatrienoyl-CoA => (8Z,11Z,14Z,17Z)-Icosatetraenoyl-CoA. (11Z,14Z,17Z)-Icosatrienoyl-CoA + 2 Ferrocytochrome b5 + Oxygen + 2 H+ <=> (8Z,11Z,14Z,17Z)-Icosatetraenoyl-CoA + 2 Ferricytochrome b5 + 2 H2O (R12170, EC 1.14.19.3). Catalysed by acyl-CoA 6-desaturase (Delta-6 desaturase): 115606141.
- (11Z,14Z)-Icosadienoyl-CoA => 8,11,14-Eicosatrienoyl-CoA. (11Z,14Z)-Icosadienoyl-CoA + 2 Ferrocytochrome b5 + Oxygen + 2 H+ <=> 8,11,14-Eicosatrienoyl-CoA + 2 Ferricytochrome b5 + 2 H2O (R12171, EC 1.14.19.3). Catalysed by acyl-CoA 6-desaturase (Delta-6 desaturase): 115606141.
- Malonate => Malonyl-CoA. ATP + Malonate + CoA <=> AMP + Diphosphate + Malonyl-CoA (R12300, EC 6.2.1.76, 6.2.1.-). Catalysed by malonyl-CoA/methylmalonyl-CoA synthetase: ACSF3 (115619563).

Other genes on the map
- ELOVL2 (115606152): elongation of very long chain fatty acids protein 2 [K10205; EC 2.3.1.199]
- ELOVL5 (115609539): elongation of very long chain fatty acids protein 5 [K10244; EC 2.3.1.199]
- ELOVL1 (115611442): elongation of very long chain fatty acids protein 1 isoform X1 [K10247; EC 2.3.1.199]
- ELOVL4 (115609845): elongation of very long chain fatty acids protein 4 isoform X1 [K10249; EC 2.3.1.199]
- ELOVL7 (115601213): elongation of very long chain fatty acids protein 7 [K10250; EC 2.3.1.199]

The pathway described above: Fatty acid metabolism - Strigops habroptila (Kakapo)
KEGG pathway shab01212
Class: Pathway map

Modules complete in this genome
- beta-Oxidation, acyl-CoA synthesis (M00086)
- Fatty acid elongation in endoplasmic reticulum (M00415)
- Fatty acid biosynthesis, initiation (M00082)
- Fatty acid biosynthesis, elongation (M00083)
- Fatty acid elongation in mitochondria (M00085)
- beta-Oxidation (M00087)
- beta-Oxidation, peroxisome, VLCFA (M00861)
